Nucleotide interconversion in Acinetobacter pittii ANC 4052
Subsystem of AGORA 1.03 Acinetobacter pittii ANC 4052, a genome-scale metabolic model of Acinetobacter pittii ANC 4052. It holds 66 reactions and 41 genes.

1. Adenylate Kinase (ADK1), EC 2.7.4.3
   AMP + ATP ⇌ 2 ADP  (cytosol)
   Genes: 1217689.3.peg.1849

2. Adentylate Kinase (GTP) (ADK3), EC 2.7.4.10, 2.7.4.4
   AMP + GTP ⇌ ADP + GDP  (cytosol)
   Genes: 1217689.3.peg.1849

3. Adenylate Cyclase (ADNCYC), EC 4.6.1.1
   ATP → 3,5-cyclic AMP(1-) + Diphosphate  (cytosol)
   Genes: (g.31207.CDS.2087 or g.31207.CDS.3483) or (g.31207.CDS.2087 or g.31207.CDS.3483)

4. 3, 5-Cyclic-Nucleotide Phosphodiesterase (PDE1), EC 3.1.4.17, 3.1.4.53
   3,5-cyclic AMP(1-) + Water → AMP + proton  (cytosol)
   Genes: g.31207.CDS.1395

5. ADPribose Diphosphatase (ADPRDP), EC 3.6.1.13
   ADPribose + Water → AMP + 2 proton + alpha-D-Ribose 5-phosphate  (cytosol)
   Genes: g.31207.CDS.1390

6. Adenylyl-Selenate Kinase (ADSELK), EC 2.7.1.25
   Adenylylselenate + ATP → 3-Phosphoadenylylselenate + ADP + proton  (cytosol)
   Genes: 1217689.3.peg.1829

7. Adenylosuccinate Synthase (ADSS), EC 6.3.4.4
   L-aspartate(1-) + GTP + IMP → N6-(1,2-Dicarboxyethyl)-AMP + GDP + 2 proton + hydrogenphosphate  (cytosol)
   Genes: 1217689.3.peg.82

8. Ap4A hydrolase (AP4AH), EC 3.6.1.41
   P(1),P(4)-bis(5-adenosyl) tetraphosphate(4-) + Water → 2 ADP + 2 proton  (cytosol)
   Genes: g.31207.CDS.604

9. 3, 5-Bisphosphate Nucleotidase (BPNT), EC 3.1.3.7, 3.1.3.97
   Water + adenosine 3,5-bismonophosphate(4-) → AMP + hydrogenphosphate  (cytosol)
   Genes: g.31207.CDS.2126

10. Cytidylate Kinase (CMP) (CYTK1), EC 2.7.4.14, 2.7.4.25
   ATP + CMP ⇌ ADP + CDP  (cytosol)
   Genes: g.31207.CDS.2060

11. adenylate kinase (CTP) (ADK5)
   AMP + CTP ⇌ ADP + CDP  (cytosol)
   Genes: 1217689.3.peg.1849

12. Nucleoside-Diphosphate Kinase (ATP:CDP) (NDPK3), EC 2.7.4.6
   ATP + CDP ⇌ ADP + CTP  (cytosol)
   Genes: g.31207.CDS.1271

13. dCTP deaminase (DCTPD2), EC 3.5.4.13
   CTP + Water + proton → Ammonium + UTP  (cytosol)
   Genes: g.31207.CDS.1032

14. CTP Synthase (NH3) (CTPS1), EC 6.3.4.2
   ATP + Ammonium + UTP → ADP + CTP + 2 proton + hydrogenphosphate  (cytosol)
   Genes: g.31207.CDS.2523 or g.31207.CDS.1734

15. Nucleoside-Diphosphate Kinase (ATP:UDP) (NDPK2), EC 2.7.4.6
   ATP + UDP ⇌ ADP + UTP  (cytosol)
   Genes: 1217689.3.peg.1375

16. Uridine triphosphate:AMP phosphotransferase (UTPATPT)
   AMP + UTP ⇌ ADP + UDP  (cytosol)
   Genes: 1217689.3.peg.1849

17. Ribonucleoside-Diphosphate Reductase (CDP) (RNDR3), EC 1.17.4.1
   CDP + Reduced thioredoxin → dCDP + Water + Oxidized thioredoxin  (cytosol)
   Genes: g.31207.CDS.1773 or g.31207.CDS.1011

18. adenylate kinase (dCTP) (ADK8)
   AMP + dCTP ⇌ ADP + dCDP  (cytosol)
   Genes: 1217689.3.peg.1849

19. Cytidylate Kinase (dCMP) (CYTK2), EC 2.7.4.13, 2.7.4.14, 2.7.4.25
   ATP + dCMP ⇌ ADP + dCDP  (cytosol)
   Genes: g.31207.CDS.2060

20. Nucleoside-Diphosphate Kinase (ATP:dCDP) (NDPK7), EC 2.7.4.6
   ATP + dCDP ⇌ ADP + dCTP  (cytosol)
   Genes: g.31207.CDS.1271

21. dCTP deaminase (DCTPD), EC 3.5.4.13
   dCTP + Water + proton → dUTP + Ammonium  (cytosol)
   Genes: g.31207.CDS.1032

22. adenylate kinase (dUTP) (ADK11)
   AMP + dUTP ⇌ ADP + dUDP  (cytosol)
   Genes: 1217689.3.peg.1849

23. Nucleoside-Diphosphate Kinase (ATP:dUDP) (NDPK6), EC 2.7.4.6
   ATP + dUDP ⇌ ADP + dUTP  (cytosol)
   Genes: g.31207.CDS.1271

24. ATP:dUMP Phosphotransferase (URIDK3)
   ATP + dUMP ⇌ ADP + dUDP  (cytosol)
   Genes: g.31207.CDS.3484 or g.31207.CDS.561

25. Deoxyuridine Phosphorylase (DURIPP), EC 2.4.2.1, 2.4.2.2, 2.4.2.3
   Deoxyuridine + hydrogenphosphate ⇌ 2-Deoxy-D-ribose 1-phosphate + uracil  (cytosol)
   Genes: g.31207.CDS.802

26. hypoxanthine dehydrogenase (HXAND), EC 1.17.1.4
   Water + Hypoxanthine + Nicotinamide adenine dinucleotide → proton + Nicotinamide adenine dinucleotide - reduced + Xanthine  (cytosol)
   Genes: g.31207.CDS.3608 or g.31207.CDS.3390

27. Purine-Nucleoside Phosphorylase (Xanthosine) (PUNP7), EC 2.4.2.-, 2.4.2.1
   hydrogenphosphate + xanthosine ⇌ alpha-D-Ribose 1-phosphate + Xanthine  (cytosol)
   Genes: g.31207.CDS.802 or g.31207.CDS.2313

28. Purine-Nucleoside Phosphorylase (Adenosine) (PUNP1), EC 2.4.2.1
   Adenosine + hydrogenphosphate ⇌ Adenine + alpha-D-Ribose 1-phosphate  (cytosol)
   Genes: g.31207.CDS.802

29. IMP Dehydrogenase (IMPD), EC 1.1.1.205
   Water + IMP + Nicotinamide adenine dinucleotide → proton + Nicotinamide adenine dinucleotide - reduced + Xanthosine 5-phosphate  (cytosol)
   Genes: 1217689.3.peg.2851 or 1217689.3.peg.708

30. GMP Synthase (GMPS2), EC 6.3.5.2
   ATP + L-glutamine + Water + Xanthosine 5-phosphate → AMP + L-glutamate(1-) + GMP + 2 proton + Diphosphate  (cytosol)
   Genes: 1217689.3.peg.1030 or 1217689.3.peg.456

31. Guanylate Kinase (GMP:ATP) (GK1), EC 2.7.4.8
   ATP + GMP ⇌ ADP + GDP  (cytosol)
   Genes: g.31207.CDS.561 or g.31207.CDS.561

32. guanylate kinase (GMPdATP) (GK2), EC 2.7.4.8
   dATP + GMP ⇌ dADP + GDP  (cytosol)
   Genes: g.31207.CDS.561

33. adenylate kinase (dATP) (ADK7)
   AMP + dATP ⇌ ADP + dADP  (cytosol)
   Genes: 1217689.3.peg.1849

34. Nucleoside-Diphosphate Kinase (ATP:dADP) (NDPK8), EC 2.7.4.6
   ATP + dADP ⇌ ADP + dATP  (cytosol)
   Genes: g.31207.CDS.1271

35. ATP:AMP Phosphotransferase Ec:2.7.4.11 (r0345)
   ATP + dAMP(2-) ⇌ ADP + dADP  (cytosol)
   Genes: g.31207.CDS.1035

36. 5-Nucleotidase (GMP) (NTD9), EC 3.1.3.5
   GMP + Water → Guanosine + hydrogenphosphate  (cytosol)
   Genes: g.31207.CDS.2422

37. Guanosine Aminohydrolase (r1384), EC 3.5.4.15
   Guanosine + Water + proton ⇌ Ammonium + xanthosine  (cytosol)
   Genes: g.31207.CDS.937

38. 5-Nucleotidase (XMP) (NTD10), EC 3.1.3.5
   Water + Xanthosine 5-phosphate → hydrogenphosphate + xanthosine  (cytosol)
   Genes: g.31207.CDS.2422

39. Nucleoside-Diphosphate Kinase (ATP:GDP) (NDPK1), EC 2.7.4.6
   ATP + GDP ⇌ ADP + GTP  (cytosol)
   Genes: g.31207.CDS.1271

40. 5-Nucleotidase (dAMP) (NTD6), EC 3.1.3.5, 3.1.3.89
   dAMP(2-) + Water → 2-deoxyadenosine + hydrogenphosphate  (cytosol)
   Genes: g.31207.CDS.2422

41. Deoxyadenosine Deaminase (DADA), EC 3.5.4.4
   2-deoxyadenosine + Water + proton → Deoxyinosine + Ammonium  (cytosol)
   Genes: g.31207.CDS.841 or g.31207.CDS.950

42. 5-Nucleotidase (AMP) (NTD7), EC 3.1.3.5
   AMP + Water → Adenosine + hydrogenphosphate  (cytosol)
   Genes: g.31207.CDS.2422

43. Adenosine Kinase (ADNK1), EC 2.7.1.20, 2.7.1.74
   Adenosine + ATP → ADP + AMP + proton  (cytosol)
   Genes: g.31207.CDS.1776

44. 3, 5-Cyclic-Nucleotide Phosphodiesterase (PDE4), EC 3.1.4.17, 3.1.4.35
   3,5-cyclic GMP(1-) + Water → GMP + proton  (cytosol)
   Genes: g.31207.CDS.1395

45. guanosine-3,5-bis(diphosphate) 3-diphosphatase (PPGPPDP), EC 3.1.7.2
   Water + Guanosine 3,5-bis(diphosphate) → GDP + Diphosphate  (cytosol)
   Genes: g.31207.CDS.39

46. Ribonucleoside-Diphosphate Reductase (ADP) (RNDR1), EC 1.17.4.1
   ADP + Reduced thioredoxin → dADP + Water + Oxidized thioredoxin  (cytosol)
   Genes: g.31207.CDS.1773 or g.31207.CDS.1011

47. Ribonucleoside-Diphosphate Reductase (GDP) (RNDR2), EC 1.17.4.1
   GDP + Reduced thioredoxin → dGDP + Water + Oxidized thioredoxin  (cytosol)
   Genes: g.31207.CDS.1773 or g.31207.CDS.1011

48. adenylate kinase (dGTP) (ADK9)
   AMP + dGTP ⇌ ADP + dGDP  (cytosol)
   Genes: 1217689.3.peg.1849

49. Deoxyguanylate Kinase (dGMP:ATP) (DGK1), EC 2.7.4.12, 2.7.4.13, 2.7.4.8
   ATP + dGMP ⇌ ADP + dGDP  (cytosol)
   Genes: g.31207.CDS.561 or g.31207.CDS.561

50. Nucleoside-Diphosphate Kinase (ATP:dGDP) (NDPK5), EC 2.7.4.6
   ATP + dGDP ⇌ ADP + dGTP  (cytosol)
   Genes: g.31207.CDS.1271

51. Nucleoside triphosphate tripolyhydrolase (NTPTP1), EC 3.1.5.1
   dGTP + Water → Deoxyguanosine + triphosphate(5-)  (cytosol)
   Genes: g.31207.CDS.3489

52. ATP:Deoxyguanosine 5-Phosphotransferase (r0456)
   ATP + Deoxyguanosine → ADP + dGMP + proton  (cytosol)

53. 5-Nucleotidase (dGMP) (NTD8), EC 3.1.3.5, 3.1.3.89
   dGMP + Water → Deoxyguanosine + hydrogenphosphate  (cytosol)
   Genes: g.31207.CDS.2422

54. adenylate kinase (Inorganic triphosphate) (ADK2), EC 2.7.4.3
   AMP + triphosphate(5-) ⇌ ADP + Diphosphate  (cytosol)
   Genes: g.31207.CDS.1035

55. Ribonucleoside-Diphosphate Reductase (UDP) (RNDR4), EC 1.17.4.1
   Reduced thioredoxin + UDP → dUDP + Water + Oxidized thioredoxin  (cytosol)
   Genes: g.31207.CDS.1773 or g.31207.CDS.1011

56. Sulfate Adenylyltransferase (SADT), EC 2.7.7.4
   ATP + proton + sulfate → 5-adenylyl sulfate(2-) + Diphosphate  (cytosol)
   Genes: g.31207.CDS.1175 or g.31207.CDS.1356

57. Adenylyl-Sulfate Kinase (ADSK), EC 2.7.1.25
   5-adenylyl sulfate(2-) + ATP → ADP + proton + Phosphoadenosine phosphosulfate  (cytosol)
   Genes: 1217689.3.peg.1829

58. Thymidine Kinase (ATP:Thymidine) (TMDK1), EC 2.7.1.145, 2.7.1.21
   ATP + Thymidine → ADP + dTMP + proton  (cytosol)

59. DTMP Kinase (DTMPK), EC 2.7.4.12, 2.7.4.13, 2.7.4.9
   ATP + dTMP → ADP + dTDP  (cytosol)
   Genes: g.31207.CDS.1871 or g.31207.CDS.3650

60. adenylate kinase (dTTP) (ADK10)
   AMP + dTTP ⇌ ADP + dTDP  (cytosol)
   Genes: 1217689.3.peg.1849

61. Nucleoside-Diphosphate Kinase (ATP:dTDP) (NDPK4), EC 2.7.4.6
   ATP + dTDP ⇌ ADP + dTTP  (cytosol)
   Genes: g.31207.CDS.1271

62. Nucleoside triphosphate pyrophosphorylase (dttp) (NTPP7), EC 3.6.1.19, 3.6.1.9
   dTTP + Water → dTMP + proton + Diphosphate  (cytosol)

63. Thymidylate Synthase (TMDS), EC 2.1.1.45
   dUMP + 5,10-Methylenetetrahydrofolate → 7,8-Dihydrofolate + dTMP  (cytosol)
   Genes: g.31207.CDS.1760

64. UMP Kinase (UMPK), EC 2.7.4.14, 2.7.4.22, 2.7.4.4
   ATP + UMP ⇌ ADP + UDP  (cytosol)
   Genes: 1217689.3.peg.2978

65. ITPcytidine 5-phosphotransferase (CYTDK3)
   Cytidine + ITP(3-) → CMP + proton + IDP(3-)  (cytosol)
   Genes: g.31207.CDS.2060

66. Nucleoside-Diphosphate Kinase (ATP:IDP) (NDPK9), EC 2.7.4.6
   ATP + IDP(3-) ⇌ ADP + ITP(3-)  (cytosol)
   Genes: g.31207.CDS.1271